B_producta (DriesClose/Validation-PaRMMoSaHN): beta-D-glucuronide and D-glucuronate degradation
Organism: an organism or community that the file does not name
8 reactions and 2 genes.

reaction | equation | compartment | EC | gene rule | PMID
rxn01457_c0: D-Galacturonate aldose-ketose-isomerase | D-Galacturonate ⇌ D-Tagaturonate | cytosol | 5.3.1.12 | OCPOBL_12740 | -
rxn15293_c0: D-Galacturonate aldose-ketose-isomerase | galacturonate ⇌ D-Tagaturonate | cytosol | 5.3.1.12 | OCPOBL_12740 | -
rxn11513_c0: beta-D-glucuronoside glucuronosohydrolase | H2O + Luteolin 7-O-[beta-D-glucuronosyl-(1->2)-beta-D-glucuronide]-4'-O-beta-D- glucuronide → Glucuronate + Luteolin 7-O-beta-D-diglucuronide | cytosol | 3.2.1.31 | OCPOBL_18500 | -
rxn01080_c0: D-glucuronate aldose-ketose-isomerase | Glucuronate ⇌ D-Fructuronate | cytosol | 5.3.1.12 | OCPOBL_12740 | -
rxn15213_c0: D-glucuronate aldose-ketose-isomerase | beta-D-Glucuronic acid ⇌ D-Fructuronate | cytosol | 5.3.1.12 | OCPOBL_12740 | -
rxn11788_c0: SN38 glucuronide glucuronosohydrolase | H2O + SN-38G → Glucuronate + SN-38 | cytosol | 3.2.1.31 | OCPOBL_18500 | -
rxn15725_c0: beta-D-glucuronoside glucuronosohydrolase | H2O + Luteolin 7-O-[beta-D-glucuronosyl-(1->2)-beta-D-glucuronide]-4'-O-beta-D- glucuronide → Luteolin 7-O-beta-D-diglucuronide + beta-D-Glucuronic acid | cytosol | 3.2.1.31 | OCPOBL_18500 | -
rxn15727_c0: SN38 glucuronide glucuronosohydrolase | H2O + SN-38G → SN-38 + beta-D-Glucuronic acid | cytosol | 3.2.1.31 | OCPOBL_18500 | -

Genes: OCPOBL_12740, OCPOBL_18500